One subsystem of AGORA2 Salmonella enterica subsp enterica serovar Enteritidis str LA5, a genome-scale metabolic model of Salmonella enterica subsp enterica serovar Enteritidis str LA5, version 2.01: 6 reactions and 15 genes.

- D-Glucose 1-phosphate + GTP + H+ => GDP-glucose + Diphosphate in the cytosol. GTP:alpha-D-glucose-1-phosphate guanylyltransferase, encoded by WP_000011577.1 or SELA5_RS19745.
- CDP-3,6-dideoxy-D-glucose <=> CDP-3,6-dideoxy-D-mannose in the cytosol. CDP-3,6-dideoxy-D-glucose 2-epimerase, encoded by SELA5_RS16810.
- ADP + D-Glucose 1-phosphate + H+ <=> ADP alpha-D-glucoside(2-) + phosphate in the cytosol. ADP:glucose-1-phosphate adenylyltransferase, encoded by WP_001092251.1.
- dTTP + D-Glucose 1-phosphate + H+ => dTDP-glucose(2-) + Diphosphate in the cytosol. Glucose-1-Phosphate Thymidylyltransferase (EC 2.7.7.24), encoded by WP_000857535.1 or SELA5_RS08185 or WP_000676080.1 or SELA5_RS16795.
- dTDP-glucose(2-) => dTDP-4-dehydro-6-deoxy-alpha-D-glucose(2-) + H2O in the cytosol. DTDPglucose 4, 6-Dehydratase (EC 4.2.1.46), encoded by SELA5_RS08220 or SELA5_RS08175 or SELA5_RS16800 or WP_000822143.1 or WP_000697846.1.
- ATP + alpha-D-Ribose 5-phosphate <=> ADP + H+ + D-Ribose 1,5-bisphosphate in the cytosol. ATP:D-ribose-5-phosphate 1-phosphotransferase, encoded by SELA5_RS21355 or WP_000068095.1.

Genes: WP_000011577.1, SELA5_RS19745, SELA5_RS16810, WP_001092251.1, WP_000857535.1, SELA5_RS08185, WP_000676080.1, SELA5_RS16795, SELA5_RS21355, WP_000068095.1, SELA5_RS08220, SELA5_RS08175, SELA5_RS16800, WP_000822143.1, WP_000697846.1

Subsystem: Nucleotide sugar metabolism